A KEGG organism pathway
Organism: Bradyrhizobium dasycarpae (Prokaryotes > Bacteria > Alphaproteobacteria > Bradyrhizobium)
Projected from a reference pathway through KEGG orthologs, so not all of it need apply to this organism.
Only part of this genome's gene assignments is listed here.

Reaction sequence 1 (genes listed for only part of it):
(1) Glycerone phosphate <=> D-Glyceraldehyde 3-phosphate. D-Glyceraldehyde 3-phosphate <=> Glycerone phosphate (R01015, EC 5.3.1.1). Catalysed by triosephosphate isomerase (TIM): tpiA (ACETMP_07710).
(2) D-Glyceraldehyde 3-phosphate <=> 3-Phospho-D-glyceroyl phosphate. D-Glyceraldehyde 3-phosphate + Orthophosphate + NAD+ <=> 3-Phospho-D-glyceroyl phosphate + NADH + H+ (R01061, EC 1.2.1.12). Catalysed by glyceraldehyde 3-phosphate dehydrogenase (phosphorylating): gap (ACETMP_28410).
(3) 3-Phospho-D-glyceroyl phosphate <=> 3-Phospho-D-glycerate. ATP + 3-Phospho-D-glycerate <=> ADP + 3-Phospho-D-glyceroyl phosphate (R01512, EC 2.7.2.3). Catalysed by phosphoglycerate kinase: pgk (ACETMP_28405).
(4) 3-Phospho-D-glycerate <=> 2-Phospho-D-glycerate. Reaction R01518.
(5) 2-Phospho-D-glycerate <=> Phosphoenolpyruvate. Reaction R00658.
(6) Phosphoenolpyruvate => Pyruvate. ATP + Pyruvate <=> ADP + Phosphoenolpyruvate (R00200, EC 2.7.1.40). Catalysed by pyruvate kinase: pyk (ACETMP_28830).

Reaction sequence 2 (genes listed for only part of it):
(1) beta-D-Glucose 6-phosphate => D-Glucono-1,5-lactone 6-phosphate. Reaction R02736 or R10907.
(2) D-Glucono-1,5-lactone 6-phosphate => 6-Phospho-D-gluconate. D-Glucono-1,5-lactone 6-phosphate + H2O <=> 6-Phospho-D-gluconate (R02035, EC 3.1.1.31). Catalysed by 6-phosphogluconolactonase: pgl (ACETMP_30140).
(3) 6-Phospho-D-gluconate => D-Ribulose 5-phosphate. 6-Phospho-D-gluconate + NADP+ <=> D-Ribulose 5-phosphate + CO2 + NADPH + H+ (R01528, EC 1.1.1.44). Catalysed by 6-phosphogluconate dehydrogenase: gnd (ACETMP_30150). Alternatively: 6-Phospho-D-gluconate + NAD+ <=> D-Ribulose 5-phosphate + CO2 + NADH + H+ (R10221, EC 1.1.1.343). Catalysed by 6-phosphogluconate dehydrogenase: gnd.

Further reactions:
  Acetyl-CoA => Malonyl-CoA. ATP + Acetyl-CoA + HCO3- <=> ADP + Orthophosphate + Malonyl-CoA (R00742, EC 6.4.1.2). Catalysed by acetyl-CoA carboxylase, biotin carboxylase subunit: accC (ACETMP_05305); acetyl-CoA carboxylase carboxyl transferase subunit beta: accD (ACETMP_24290).
  Fumarate <=> (S)-Malate. (S)-Malate <=> Fumarate + H2O (R01082, EC 4.2.1.2). Catalysed by fumarate hydratase, class II: fumC (ACETMP_31185).
  3-Methylfumaryl-CoA => (3S)-Citramalyl-CoA. 3-Methylfumaryl-CoA + H2O <=> (3S)-Citramalyl-CoA (R09282, EC 4.2.1.153). Catalysed by 3-methylfumaryl-CoA hydratase: ACETMP_17110.
  Acetoacetyl-CoA <=> Acetyl-CoA. 2 Acetyl-CoA <=> CoA + Acetoacetyl-CoA (R00238, EC 2.3.1.9). Catalysed by acetyl-CoA C-acetyltransferase: ACETMP_10370.
  Succinate <=> Succinyl-CoA. ATP + Succinate + CoA <=> ADP + Orthophosphate + Succinyl-CoA (R00405, EC 6.2.1.5). Catalysed by succinyl-CoA synthetase alpha subunit: sucD (ACETMP_22760); succinyl-CoA synthetase beta subunit: sucC (ACETMP_22770).
  D-Ribose 5-phosphate <=> D-Ribulose 5-phosphate (R01056, EC 5.3.1.6). Catalysed by ribose 5-phosphate isomerase A: rpiA (ACETMP_11170).
  Glyoxylate + L-Glutamate => 2-Oxoglutarate + Glycine. Glycine + 2-Oxoglutarate <=> Glyoxylate + L-Glutamate (R00372, EC 2.6.1.44). Catalysed by alanine-glyoxylate transaminase / serine-glyoxylate transaminase / serine-pyruvate transaminase: ACETMP_21385.
  Glyoxylate => Glycine. L-Alanine + Glyoxylate <=> Pyruvate + Glycine (R00369, EC 2.6.1.44). Catalysed by alanine-glyoxylate transaminase / serine-glyoxylate transaminase / serine-pyruvate transaminase: ACETMP_21385.
  L-Serine + Glyoxylate <=> Hydroxypyruvate + Glycine (R00588, EC 2.6.1.45). Catalysed by alanine-glyoxylate transaminase / serine-glyoxylate transaminase / serine-pyruvate transaminase: ACETMP_21385.
  Glycine => Ammonia. Glycine + Tetrahydrofolate + NAD+ <=> 5,10-Methylenetetrahydrofolate + Ammonia + CO2 + NADH + H+ (R01221, EC 1.4.1.27). Catalysed by dihydrolipoyl dehydrogenase: lpdA (ACETMP_07600), lpdA (ACETMP_22740).
  10-Formyltetrahydrofolate => 5,10-Methenyltetrahydrofolate. 5,10-Methenyltetrahydrofolate + H2O <=> 10-Formyltetrahydrofolate + H+ (R01655, EC 3.5.4.9). Catalysed by methylenetetrahydrofolate dehydrogenase (NADP+) / methenyltetrahydrofolate cyclohydrolase: folD (ACETMP_23280).
  5,10-Methenyltetrahydrofolate => 5,10-Methylenetetrahydrofolate. 5,10-Methylenetetrahydrofolate + NADP+ <=> 5,10-Methenyltetrahydrofolate + NADPH (R01220, EC 1.5.1.5). Catalysed by methylenetetrahydrofolate dehydrogenase (NADP+) / methenyltetrahydrofolate cyclohydrolase: folD.
  2-Dehydro-3-deoxy-6-phospho-D-gluconate <=> D-Glyceraldehyde 3-phosphate + Pyruvate (R05605, EC 4.1.2.14). Catalysed by 2-dehydro-3-deoxyphosphogluconate aldolase / (4S)-4-hydroxy-2-oxoglutarate aldolase: eda (ACETMP_10490).
  Dihydrolipoylprotein => Lipoylprotein. Dihydrolipoylprotein + NAD+ <=> Lipoylprotein + NADH + H+ (R03815, EC 1.8.1.4). Catalysed by dihydrolipoyl dehydrogenase: lpdA.
  O-Phospho-L-serine => L-Serine. O-Phospho-L-serine + H2O <=> L-Serine + Orthophosphate (R00582, EC 3.1.3.3). Catalysed by phosphoserine phosphatase: serB (ACETMP_31260).
  Pyruvate => Acetyl-CoA. Pyruvate + CoA + NAD+ <=> Acetyl-CoA + CO2 + NADH + H+ (R00209, EC 1.2.1.104). Catalysed by dihydrolipoyl dehydrogenase: lpdA.
  2-Oxoglutarate => Succinyl-CoA. 2-Oxoglutarate + CoA + NAD+ <=> Succinyl-CoA + CO2 + NADH + H+ (R08549, EC 1.2.1.105). Catalysed by dihydrolipoyl dehydrogenase: lpdA; 2-oxoglutarate dehydrogenase E2 component (dihydrolipoamide succinyltransferase): odhB (ACETMP_22750).
  D-Glucono-1,5-lactone => D-Gluconic acid. D-Glucono-1,5-lactone + H2O <=> D-Gluconic acid (R01519, EC 3.1.1.17). Catalysed by gluconolactonase: ACETMP_12995, ACETMP_13645.

This pathway is Carbon metabolism - Bradyrhizobium dasycarpae.
KEGG pathway bdy01200
Class: Pathway map

Modules complete in this genome:
  Citrate cycle, second carbon oxidation, 2-oxoglutarate => oxaloacetate (M00011)
  Pentose phosphate pathway, non-oxidative phase, fructose-6P => ribose-5P (M00007)
